AGORA2 Escherichia coli 96 154: Methionine and cysteine metabolism
Organism: Escherichia coli 96 154
29 reactions and 39 genes.

1. homoserine O-succinyltransferase (HSST), EC 2.3.1.46
   L-homoserine + Succinyl-CoA => CoA + O-Succinyl-L-homoserine  (cytosol)
   Genes: 869683.4.2717.peg

2. O-succinylhomoserine lyase reversible (SHSL1r), EC 4.2.99.9
   L-cysteine + O-Succinyl-L-homoserine <=> L-cystathionine + H+ + Succinate  (cytosol)
   Genes: WP_001295694.1 or EC96154_RS10085

3. cystathionine b-lyase (CYSTL), EC 4.4.1.8
   L-cystathionine + H2O => L-homocysteine + Ammonium + Pyruvate  (cytosol)
   Genes: 869683.4.1705_18.peg

4. Cystathionine Beta-Synthase (CYSTS), EC 4.2.1.22
   L-homocysteine + L-serine => L-cystathionine + H2O  (cytosol)
   Genes: 869683.4.1101_5.peg or 869683.4.1108_7.peg

5. Methionine Synthase (METS), EC 2.1.1.13
   5-Methyltetrahydrofolate + L-homocysteine => H+ + L-methionine + 5,6,7,8-Tetrahydrofolate  (cytosol)
   Genes: 869683.4.2724.peg

6. Methionine Adenosyltransferase (METAT), EC 2.5.1.6
   ATP + H2O + L-methionine => S-Adenosyl-L-methionine + phosphate + Diphosphate  (cytosol)
   Genes: EC96154_RS25510 or EC96154_RS15110

7. Methyltransferase (5MTHCYST), EC 2.1.1.-
   5 Methyltetrahydropteroyltri L glutamate + S-Adenosyl-L-homocysteine + H+ <=> S-Adenosyl-L-methionine + Tetrahydropteroyltri L glutamate  (cytosol)
   Genes: EC96154_RS10645 or WP_000153974.1

8. S-adenosyl-L-methionine:(S)-coclaurine-N-methyltransferase (AMETCMT)
   S-Adenosyl-L-methionine + (S)-Coclaurine <=> S-Adenosyl-L-homocysteine + H+ + (S)-N-Methylcoclaurine  (cytosol)
   Genes: EC96154_RS21690 or WP_001286558.1

9. S-adenosylhomocysteine nucleosidase reversible (AHCYSNS_r), EC 3.2.2.9
   S-Adenosyl-L-homocysteine + H2O <=> Adenine + S-Ribosyl-L-homocysteine  (cytosol)
   Genes: EC96154_RS06805 and EC96154_RS06805

10. S-ribosylhomocysteine cleavage enzyme (RHCCE), EC 4.4.1.21
   S-Ribosyl-L-homocysteine => 4,5-dihydroxy-2,3-pentanedione + L-homocysteine  (cytosol)
   Genes: EC96154_RS16360 or WP_001130211.1

11. 5 methyltetrahydropteroyltriglutamate homocysteine S methyltransferase (MTHPTGHM), EC 2.1.1.14
   5 Methyltetrahydropteroyltri L glutamate + L-homocysteine => L-methionine + Tetrahydropteroyltri L glutamate  (cytosol)
   Genes: 869683.4.2537_18.peg

12. methionine g lyase (METGL), EC 4.4.1.11
   H2O + L-methionine => 2-Oxobutanoate + Methanethiol + Ammonium  (cytosol)
   Genes: EC96154_RS19900

13. O-succinylhomoserine lyase (elimination), reversible (SHSL4r), EC 4.2.99.9
   H2O + O-Succinyl-L-homoserine <=> 2-Oxobutanoate + H+ + Ammonium + Succinate  (cytosol)
   Genes: EC96154_RS10085 or WP_001295694.1

14. L-methionine methanethiol-lyase (METML)
   L-methionine <=> 2-Aminobut-2-enoate + Methanethiol  (cytosol)
   Genes: EC96154_RS19900

15. L-methionine-S-oxide reductase, reversible (METSOXR1r), EC 1.8.4.13, 1.8.4.14
   L-Methionine Sulfoxide + Reduced thioredoxin <=> H2O + L-methionine + Oxidized thioredoxin  (cytosol)
   Genes: EC96154_RS08335

16. cysteine synthase (Thiosulfate) (CYSS3r), EC 2.5.1.47
   O-Acetyl-L-serine + Reduced thioredoxin + thiosulfate(2-) <=> Acetate + L-cysteine + H+ + Sulfite + Oxidized thioredoxin  (cytosol)
   Genes: EC96154_RS17560

17. Cysteine Desulfhydrase (CYSDS), EC 4.4.1.1
   L-cysteine + H2O => Hydrogen sulfide + Ammonium + Pyruvate  (cytosol)
   Genes: EC96154_RS14705 or WP_001369830.1

18. cysteine synthase (CYSS), EC 2.5.1.47
   O-Acetyl-L-serine + Hydrogen sulfide => Acetate + L-cysteine + H+  (cytosol)
   Genes: 869683.4.1101_5.peg or 869683.4.1108_7.peg

19. Cysteine Transaminase (CYSTA), EC 2.6.1.1, 2.6.1.3
   2-Oxoglutarate + L-cysteine <=> L-glutamate + 3-mercaptopyruvate  (cytosol)
   Genes: WP_000612044.1

20. 2-keto-4-methylthiobutyrate transamination (UNK3), EC 2.6.1.5, 2.6.1.57
   2-keto-4-methylthiobutyrate + L-glutamate => 2-Oxoglutarate + L-methionine  (cytosol)
   Genes: EC96154_RS04560

21. 3-Mercaptopyruvate:Cyanide Sulfurtransferase (HMR_6515), EC 2.8.1.2
   3-mercaptopyruvate + Sulfite => Pyruvate + thiosulfate(2-)  (cytosol)
   Genes: WP_000951213.1 or EC96154_RS03740

22. 3-sulfolactate bisulfite-lyase (SLBSL)
   3-Sulfolactate <=> H+ + Pyruvate + Sulfite  (cytosol)
   Genes: WP_001237793.1 or EC96154_RS21185

23. 3-Mercaptolactate:NAD+ Oxidoreductase (MCLOR), EC 1.1.1.27
   3-Mercaptolactate + NAD+ <=> H+ + 3-mercaptopyruvate + NADH  (cytosol)
   Genes: EC96154_RS11780

24. 3-Mercaptopyruvate Sulfurtransferase (MCPST), EC 2.8.1.2
   hydrogen cyanide + 3-mercaptopyruvate => H+ + Pyruvate + thiocyanate  (cytosol)
   Genes: WP_000951213.1 or EC96154_RS03740

25. O-Acetyl-L-homoserine succinate-lyase (adding cysteine) (METB1), EC 2.5.1.48
   O-Acetyl-L-homoserine + L-cysteine => Acetate + L-cystathionine + H+  (cytosol)
   Genes: 869683.4.2650.peg

26. S-adenosyl-L-methionine:S-adenosyl-L-methionine 3-amino-3-carboxypropyltransferase (AMTH3A3CPT)
   3 S-Adenosyl-L-methionine <=> 3 5-Methylthioadenosine + 4 H+ + Nicotianamine  (cytosol)
   Genes: EC96154_RS17560

27. RE3009C
   Phosphoadenosine phosphosulfate + Reduced thioredoxin => 2 H+ + adenosine 3,5-bismonophosphate(4-) + Sulfite + Oxidized thioredoxin  (cytosol)
   Genes: (EC96154_RS15960 and unknown gene) or (WP_000213028.1 or WP_000526492.1)

28. Serine acetyltransferase (EC 2.3.1.30) (SERATi)
   Acetyl-CoA + L-serine => O-Acetyl-L-serine + CoA  (cytosol)
   Genes: 869683.4.2317_1.peg or 869683.4.3511_4.peg

29. L-Serine Ammonia-Lyase Ec:4.3.1.17 (r0060)
   L-serine => Ammonium + Pyruvate  (cytosol)
   Genes: WP_000622102.1 or ((EC96154_RS15825 or EC96154_RS20415 or EC96154_RS14165) and (EC96154_RS20415 or EC96154_RS14165 or EC96154_RS15825))

Genes: EC96154_RS10645, WP_000153974.1, EC96154_RS06805, EC96154_RS21690, WP_001286558.1, EC96154_RS17560, EC96154_RS14705, WP_001369830.1, 869683.4.1101_5.peg, 869683.4.1108_7.peg, WP_000612044.1, 869683.4.1705_18.peg, WP_000951213.1, EC96154_RS03740, 869683.4.2717.peg, EC96154_RS11780, EC96154_RS25510, EC96154_RS15110, 869683.4.2650.peg, EC96154_RS19900, 869683.4.2724.peg, EC96154_RS08335, 869683.4.2537_18.peg, EC96154_RS15960, WP_000213028.1, WP_000526492.1, EC96154_RS16360, WP_001130211.1, 869683.4.2317_1.peg, 869683.4.3511_4.peg, WP_001295694.1, EC96154_RS10085, WP_001237793.1, EC96154_RS21185, EC96154_RS04560, WP_000622102.1, EC96154_RS15825, EC96154_RS20415, EC96154_RS14165